Transport in Alicycliphilus denitrificans
Subsystem of 179636.0 (lanl/friendlyNets), a genome-scale metabolic model of Alicycliphilus denitrificans. It holds 100 reactions and 191 genes.
The model file names no subsystems; reactions are grouped by the subsystem or pathway that their identifiers have in BiGG, VMH, KEGG or MetaCyc, so a group may be only a fragment of its pathway.

1. Transport of dicarboxylates, extracellular (rxn05561_c0), EC 2.A.56.-.-
   H+ [extracellular space] + Fumarate [extracellular space] <=> Fumarate [cytosol] + H+ [cytosol]
   Genes: QKD44090.1 or QKD43283.1 or QKD43900.1 or QKD45894.1

2. nitrite transport in via proton symport, reversible (rxn05625_c0)
   Nitrite [extracellular space] + H+ [extracellular space] <=> Nitrite [cytosol] + H+ [cytosol]
   Genes: QKD42632.1 or QKD44069.1 or QKD42631.1

3. Nitrate reductase (Menaquinol-8) (periplasm) (rxn09003_c0)
   Nitrate [cytosol] + 2 H+ [cytosol] + Menaquinol 8 [cytosol] <=> H2O [cytosol] + 2 H+ [extracellular space] + Nitrite [cytosol] + Menaquinone 8 [cytosol]
   Genes: (QKD42635.1 and QKD42634.1 and QKD42636.1 and QKD42633.1) or QKD44070.1 or QKD44072.1

4. Nitrate reductase cytochrome-c type (2 protons translocated) (rxn14427_c0)
   Cytochrome-C-red [cytosol] + 3 H+ [extracellular space] + Nitrate [cytosol] <=> Cytochrome-C-ox [cytosol] + H2O [cytosol] + Nitrite [cytosol]
   Genes: QKD42634.1 or QKD42633.1 or QKD42635.1 or QKD42636.1 or QKD44070.1 or QKD44071.1 or QKD44072.1

5. ornithine transport via ABC system (rxn05156_c0), EC 3.6.3.21
   Ornithine [extracellular space] + H2O [cytosol] + ATP [cytosol] => Ornithine [cytosol] + ADP [cytosol] + Phosphate [cytosol] + H+ [cytosol]
   Genes: QKD43212.1 or QKD43210.1 or QKD43211.1 or QKD43209.1

6. hydrogenase (ubiquinone-8: 2 protons) (periplasm) (rxn08734_c0), EC 1.18.99.1
   H2 [cytosol] + Ubiquinone-8 [cytosol] + 2 H+ [cytosol] => Ubiquinol-8 [cytosol] + 2 H+ [extracellular space]
   Genes: QKD44339.1

7. Transport of succinate, extracellular (rxn05654_c0), EC 2.A.56.-.-
   Succinate [extracellular space] + H+ [extracellular space] <=> Succinate [cytosol] + H+ [cytosol]
   Genes: QKD44090.1 or QKD43283.1 or QKD43900.1 or QKD45894.1

8. 4-Hydroxybenzoate transport via proton symport (rxn12549_c0)
   4-Hydroxybenzoate [extracellular space] + H+ [extracellular space] <=> 4-Hydroxybenzoate [cytosol] + H+ [cytosol]
   Genes: QKD43721.1 or QKD43842.1

9. L-methionine R-oxide transport via ABC system (rxn05614_c0)
   L-methionine R-oxide [extracellular space] + H2O [cytosol] + ATP [cytosol] => L-methionine R-oxide [cytosol] + ADP [cytosol] + Phosphate [cytosol] + H+ [cytosol]
   Genes: QKD44026.1 and (QKD44027.1 or QKD45102.1)

10. Lead (Pb+2) ABC transporter (rxn10344_c0)
   Pb [cytosol] + H2O [cytosol] + ATP [cytosol] => Pb [extracellular space] + ADP [cytosol] + Phosphate [cytosol] + H+ [cytosol]
   Genes: QKD42168.1 or QKD43490.1 or QKD44711.1 or QKD42849.1 or QKD46138.1 or QKD42582.1

11. glycine transport in/out via proton symport (rxn05582_c0), EC 2.A.3.1.-
   Glycine [extracellular space] + H+ [extracellular space] <=> Glycine [cytosol] + H+ [cytosol]
   Genes: QKD44230.1

12. phosphate ABC transporter permease protein (rxn11268_c0)
   PPi [cytosol] + H+ [cytosol] => PPi [extracellular space] + H+ [extracellular space]
   Genes: QKD43320.1

13. salicin transport via PEP:Pyr PTS (rxn05647_c0)
   Phosphoenolpyruvate [cytosol] + Salicin [extracellular space] <=> Salicin-6P [cytosol] + Pyruvate [cytosol]
   Genes: QKD42487.1

14. D-glucosamine transport via PEP:Pyr PTS (rxn05569_c0)
   GLUM [extracellular space] + Phosphoenolpyruvate [cytosol] <=> D-Glucosamine phosphate [cytosol] + Pyruvate [cytosol]
   Genes: QKD42487.1

15. D-fructose transport via PEP:Pyr PTS (rxn05560_c0)
   D-Fructose [extracellular space] + Phosphoenolpyruvate [cytosol] <=> D-fructose-1-phosphate [cytosol] + Pyruvate [cytosol]
   Genes: QKD42487.1

16. mannitol transport via PEP:Pyr PTS (rxn05617_c0)
   D-Mannitol [extracellular space] + Phosphoenolpyruvate [cytosol] <=> D-mannitol-1-phosphate [cytosol] + Pyruvate [cytosol]
   Genes: QKD42487.1

17. maltose transport via PEP:Pyr PTS (rxn05607_c0)
   Maltose [extracellular space] + Phosphoenolpyruvate [cytosol] <=> maltose-6-phosphate [cytosol] + Pyruvate [cytosol]
   Genes: QKD42487.1

18. sucrose transport via PEP:Pyr PTS (rxn05655_c0)
   Sucrose [extracellular space] + Phosphoenolpyruvate [cytosol] <=> 6-Phosphosucrose [cytosol] + Pyruvate [cytosol]
   Genes: QKD42487.1

19. Galactitol transport via PEP:Pyr PTS (rxn05567_c0)
   Dulcose [extracellular space] + Phosphoenolpyruvate [cytosol] <=> Galactitol 1-phosphate [cytosol] + Pyruvate [cytosol]
   Genes: QKD42487.1

20. N-Acetyl-D-glucosamine transport via PEP:Pyr PTS (rxn05485_c0)
   N-Acetyl-D-glucosamine [extracellular space] + Phosphoenolpyruvate [cytosol] <=> N-Acetyl-D-glucosamine 6-phosphate [cytosol] + Pyruvate [cytosol]
   Genes: QKD42487.1

21. arbutin transport via PEP:Pyr PTS (rxn05501_c0)
   Ursin [extracellular space] + Phosphoenolpyruvate [cytosol] <=> Arbutin-6P [cytosol] + Pyruvate [cytosol]
   Genes: QKD42487.1

22. D-sorbitol transport via PEP:Pyr PTS (periplasm) (rxn09242_c0)
   Sorbitol [extracellular space] + Phosphoenolpyruvate [cytosol] <=> Sorbitol 6-phosphate [cytosol] + Pyruvate [cytosol]
   Genes: QKD42487.1

23. D-mannose transport via PEP:Pyr PTS (rxn05610_c0)
   D-Mannose [extracellular space] + Phosphoenolpyruvate [cytosol] <=> D-mannose-6-phosphate [cytosol] + Pyruvate [cytosol]
   Genes: QKD42487.1

24. D-glucose transport via PEP:Pyr PTS (rxn05226_c0)
   D-Glucose [extracellular space] + Phosphoenolpyruvate [cytosol] <=> D-glucose-6-phosphate [cytosol] + Pyruvate [cytosol]
   Genes: QKD42487.1 or QKD42486.1 or QKD42485.1

25. trehalose transport via PEP:Pyr PTS (rxn02005_c0)
   TRHL [extracellular space] + Phosphoenolpyruvate [cytosol] <=> Pyruvate [cytosol] + Trehalose 6-phosphate [cytosol]
   Genes: QKD42487.1

26. Na+/Proline-L symporter (rxn05221_c0)
   L-Proline [extracellular space] + Na+ [extracellular space] <=> L-Proline [cytosol] + Na+ [cytosol]
   Genes: QKD43727.1

27. Cadmium-translocating P-type ATPase (rxn05516_c0), EC 3.6.3.3, 3.6.3.46, 3.A.3.-.-
   Cd2+ [cytosol] + H2O [cytosol] + ATP [cytosol] => Cd2+ [extracellular space] + ADP [cytosol] + Phosphate [cytosol] + H+ [cytosol]
   Genes: QKD42168.1 or QKD43490.1 or QKD44711.1 or QKD42849.1 or QKD46138.1 or QKD42582.1

28. Cob(1)alamin transport via ABC system (periplasm) (rxn08192_c0), EC 3.6.3.33
   Cbl [extracellular space] + H2O [cytosol] + ATP [cytosol] => Cbl [cytosol] + ADP [cytosol] + Phosphate [cytosol] + H+ [cytosol]
   Genes: QKD45183.1 or QKD45185.1

29. ATP phosphohydrolase (glycerol-3-phosphate-importing) (rxn05158_c0), EC 3.6.3.20, 7.6.2.j
   Glycerol-3-phosphate [extracellular space] + H2O [cytosol] + ATP [cytosol] => ADP [cytosol] + Phosphate [cytosol] + H+ [cytosol] + Glycerol-3-phosphate [cytosol]
   Genes: QKD43089.1 or QKD43090.1 or QKD43091.1 or QKD43092.1

30. NAD(P) transhydrogenase (periplasm) (rxn09295_c0), EC 1.6.1.1
   NADH [cytosol] + NADP [cytosol] + 2 H+ [extracellular space] <=> NAD [cytosol] + NADPH [cytosol] + 2 H+ [cytosol]
   Genes: QKD45953.1 or QKD45952.1 or QKD45953.1

31. nonpolar-amino-acid-transporting ATPase (rxn05161_c0), EC 3.6.3.22
   L-Leucine [extracellular space] + H2O [cytosol] + ATP [cytosol] => L-Leucine [cytosol] + ADP [cytosol] + Phosphate [cytosol] + H+ [cytosol]
   Genes: QKD43315.1 or QKD45047.1 or QKD43316.1 or QKD45048.1 or QKD43333.1 or QKD45045.1 or QKD45678.1 or QKD44042.1 or QKD42666.1 or QKD45838.1 or QKD42332.1 or QKD42097.1 or QKD43762.1 or QKD42075.1 or QKD45677.1 or QKD45577.1 or QKD44823.1 or QKD44780.1 or QKD44761.1 or QKD42426.1 or QKD45576.1 or QKD42332.1 or QKD45681.1 or QKD45843.1 or QKD44043.1 or QKD42670.1 or QKD44779.1 or QKD44762.1 or QKD44824.1 or QKD43761.1 or QKD42425.1 or QKD42094.1 or QKD42122.1 or QKD42127.1 or QKD42123.1 or QKD45840.1 or QKD45841.1 or QKD43314.1 or QKD45046.1 or QKD45049.1 or QKD43317.1

32. oligopeptide-transporting ATPase (rxn05539_c0), EC 3.6.3.23, 3.A.1.5.-
   Cys-Gly [extracellular space] + H2O [cytosol] + ATP [cytosol] => Cys-Gly [cytosol] + ADP [cytosol] + Phosphate [cytosol] + H+ [cytosol]
   Genes: QKD45584.1

33. Ammonia transport via diffusion (rxn05466_c0)
   NH3 [extracellular space] <=> NH3 [cytosol]
   Genes: QKD42338.1

34. nickel transport via ABC system (rxn05174_c0), EC 3.6.3.24, 7.2.2.i
   Ni2+ [extracellular space] + H2O [cytosol] + ATP [cytosol] => Ni2+ [cytosol] + ADP [cytosol] + Phosphate [cytosol] + H+ [cytosol]
   Genes: QKD43437.1 or QKD42951.1 or QKD43810.1 or QKD43122.1 or QKD43434.1 or QKD43435.1 or QKD42954.1 or QKD43119.1 or QKD42955.1 or QKD43120.1 or QKD43812.1 or QKD43436.1 or QKD43121.1 or QKD42953.1 or QKD43811.1

35. potassium irreversible transport via proton symporter (rxn05595_c0), EC 2.A.37.-.-
   K+ [extracellular space] + H+ [extracellular space] <=> K+ [cytosol] + H+ [cytosol]
   Genes: QKD45907.1 or QKD45906.1 or QKD45904.1

36. phosphate-transporting ATPase (rxn05145_c0), EC 3.6.3.27, 3.A.1.7.-, 7.3.2.1
   Phosphate [extracellular space] + H2O [cytosol] + ATP [cytosol] => ADP [cytosol] + 2 Phosphate [cytosol] + H+ [cytosol]
   Genes: QKD43994.1 or QKD43993.1 or QKD46294.1 or QKD43995.1 or QKD44356.1

37. nonpolar-amino-acid-transporting ATPase (rxn05219_c0), EC 3.6.3.22
   L-Methionine [extracellular space] + H2O [cytosol] + ATP [cytosol] => ADP [cytosol] + Phosphate [cytosol] + L-Methionine [cytosol] + H+ [cytosol]
   Genes: QKD44025.1 or (QKD44026.1 and (QKD44027.1 or QKD45102.1))

38. cytochrome oxidase bo3 (ubiquinol-8: 2.5 protons) (rxn10113_c0)
   0.5 O2 [cytosol] + 2.5 H+ [cytosol] + Ubiquinol-8 [cytosol] => H2O [cytosol] + 2.5 H+ [extracellular space] + Ubiquinone-8 [cytosol]
   Genes: QKD44339.1 or QKD44427.1 or QKD44459.1 or QKD44424.1 or (QKD43041.1 and QKD43042.1) or QKD44426.1 or QKD44425.1

39. ATP phosphohydrolase (polar-amino-acid-importing) (rxn05164_c0), EC 3.6.3.21
   L-Histidine [extracellular space] + H2O [cytosol] + ATP [cytosol] => ADP [cytosol] + Phosphate [cytosol] + H+ [cytosol] + L-Histidine [cytosol]
   Genes: QKD43212.1 or QKD43210.1 or QKD44587.1 or QKD44588.1 or QKD43211.1 or QKD44589.1 or QKD43209.1

40. D-serine transport via proton symport (rxn05649_c0), EC 2.A.3.1.-
   D-Serine [extracellular space] + H+ [extracellular space] <=> D-Serine [cytosol] + H+ [cytosol]
   Genes: QKD44230.1

41. SERt2 (rxn05307_c0), EC 2.A.42.-.-
   L-Serine [extracellular space] + H+ [extracellular space] <=> L-Serine [cytosol] + H+ [cytosol]
   Genes: QKD44230.1

42. D-methionine transport via ABC system (rxn05183_c0), EC 7.4.2.j
   D-Methionine [extracellular space] + H2O [cytosol] + ATP [cytosol] => D-Methionine [cytosol] + ADP [cytosol] + Phosphate [cytosol] + H+ [cytosol]
   Genes: QKD44026.1 and (QKD44027.1 or QKD45102.1)

43. formate dehydrogenase (quinone-8: 2 protons) (rxn10114_c0), EC 1.2.2.1
   Formate [cytosol] + 3 H+ [cytosol] + Ubiquinone-8 [cytosol] => CO2 [cytosol] + 2 H+ [extracellular space] + Ubiquinol-8 [cytosol]
   Genes: QKD45250.1

44. NADH dehydrogenase (ubiquinone-8 & 3.5 protons) (rxn10122_c0), EC 1.6.5.3
   NADH [cytosol] + 4.5 H+ [cytosol] + Ubiquinone-8 [cytosol] <=> NAD [cytosol] + 3.5 H+ [extracellular space] + Ubiquinol-8 [cytosol]
   Genes: QKD43175.1 and QKD43184.1 and QKD43173.1 and QKD43180.1 and QKD43176.1 and QKD43178.1 and QKD43174.1 and QKD43182.1 and QKD43183.1 and QKD46263.1 and QKD43181.1 and QKD43177.1 and QKD46262.1 and QKD43179.1

45. allantoin transport in via proton symport (rxn05682_c0)
   Allantoin [extracellular space] + H+ [extracellular space] <=> Allantoin [cytosol] + H+ [cytosol]
   Genes: QKD44583.1

46. D-alanine transport via proton symport (rxn05494_c0), EC 2.A.3.1.-
   D-Alanine [extracellular space] + H+ [extracellular space] <=> H+ [cytosol] + D-Alanine [cytosol]
   Genes: QKD44230.1 or QKD44230.1

47. cytosine transport in via proton symport (rxn05527_c0)
   Cytosine [extracellular space] + H+ [extracellular space] <=> Cytosine [cytosol] + H+ [cytosol]
   Genes: QKD44583.1

48. ATP phosphohydrolase (polar-amino-acid-importing) (rxn05152_c0), EC 3.6.3.21
   L-Aspartate [extracellular space] + H2O [cytosol] + ATP [cytosol] => ADP [cytosol] + Phosphate [cytosol] + L-Aspartate [cytosol] + H+ [cytosol]
   Genes: QKD42812.1 or QKD42810.1 or QKD43578.1 or QKD42811.1 or QKD46278.1 or QKD44982.1 or QKD42809.1 or QKD46196.1 or QKD43690.1 or QKD43577.1 or QKD44636.1

49. K(+)-importing ATPase (rxn08762_c0), EC 3.6.3.10, 3.6.3.12, 7.2.2.d
   H2O [cytosol] + ATP [cytosol] + K+ [extracellular space] => ADP [cytosol] + Phosphate [cytosol] + H+ [cytosol] + K+ [cytosol]
   Genes: QKD44859.1 or QKD44858.1 or QKD44860.1

50. Thiamine transporter (rxn09657_c0)
   Thiamin [extracellular space] + H+ [extracellular space] <=> Thiamin [cytosol] + H+ [cytosol]
   Genes: QKD44583.1

51. iron (II) transport via diffusion (extracellular to periplasm) (rxn08475_c0)
   Fe2+ [cytosol] <=> Fe2+ [extracellular space]
   Genes: QKD43442.1

52. Maltose-ABC transport (rxn05170_c0), EC 3.6.3.18, 3.6.3.19, 3.A.1.1.-
   H2O [cytosol] + ATP [cytosol] + Maltose [extracellular space] => Maltose [cytosol] + ADP [cytosol] + Phosphate [cytosol] + H+ [cytosol]
   Genes: QKD43293.1 or QKD43294.1

53. ATP phosphohydrolase (polar-amino-acid-importing) (rxn05146_c0), EC 3.6.3.21
   L-Glutamate [extracellular space] + H2O [cytosol] + ATP [cytosol] => ADP [cytosol] + Phosphate [cytosol] + L-Glutamate [cytosol] + H+ [cytosol]
   Genes: QKD42812.1 or QKD42810.1 or QKD43578.1 or QKD42811.1 or QKD46278.1 or QKD44982.1 or QKD42809.1 or QKD46196.1 or QKD43690.1 or QKD43577.1 or QKD44636.1

54. Glycine betaine transport via ABC system (rxn05181_c0), EC 3.A.1.12.-
   BET [extracellular space] + H2O [cytosol] + ATP [cytosol] => BET [cytosol] + ADP [cytosol] + Phosphate [cytosol] + H+ [cytosol]
   Genes: QKD43267.1 or QKD43266.1 or QKD43265.1

55. Inorganic phosphate transporter (rxn05312_c0), EC 2.A.20.-.-
   Phosphate [cytosol] + H+ [cytosol] => Phosphate [extracellular space] + H+ [extracellular space]
   Genes: QKD43320.1

56. sulfate-transporting ATPase (rxn05153_c0), EC 3.6.3.25
   Sulfate [extracellular space] + H2O [cytosol] + ATP [cytosol] => ADP [cytosol] + Phosphate [cytosol] + Sulfate [cytosol] + H+ [cytosol]
   Genes: QKD44033.1 and QKD44034.1 and QKD44035.1 and (QKD44032.1 or QKD43753.1)

57. sulfate transport in via proton symport (rxn05651_c0), EC 2.A.53.-.-
   Sulfate [extracellular space] + H+ [extracellular space] <=> Sulfate [cytosol] + H+ [cytosol]
   Genes: QKD43329.1

58. nonpolar-amino-acid-transporting ATPase (rxn05165_c0), EC 3.6.3.22
   H2O [cytosol] + ATP [cytosol] + L-Proline [extracellular space] => ADP [cytosol] + Phosphate [cytosol] + H+ [cytosol] + L-Proline [cytosol]
   Genes: QKD43267.1 or QKD43266.1 or QKD43265.1

59. cobalt (Co+2) transport via diffusion (extracellular to periplasm) (rxn08241_c0)
   Co2+ [cytosol] <=> Co2+ [extracellular space]
   Genes: QKD45948.1 or QKD42459.1

60. L-methionine S-oxide transport via ABC system (rxn05613_c0)
   L-Methionine S-oxide [extracellular space] + H2O [cytosol] + ATP [cytosol] => ADP [cytosol] + Phosphate [cytosol] + H+ [cytosol] + L-Methionine S-oxide [cytosol]
   Genes: QKD44026.1 and (QKD44027.1 or QKD45102.1)

61. chloride (Cl-1) transport via diffusion (extracellular to periplasm) (rxn08234_c0)
   Cl- [cytosol] <=> Cl- [extracellular space]
   Genes: QKD44360.1 or QKD44360.1

62. Mercury (Hg+2) ABC transporter (periplasm) (rxn08715_c0)
   Hg2+ [cytosol] + H2O [cytosol] + ATP [cytosol] => Hg2+ [extracellular space] + ADP [cytosol] + Phosphate [cytosol] + H+ [cytosol]
   Genes: QKD42168.1 or QKD43490.1 or QKD44711.1 or QKD42849.1 or QKD46138.1 or QKD42582.1

63. D-malate transport in via proton symport (rxn05603_c0)
   D-Malate [extracellular space] + H+ [extracellular space] <=> H+ [cytosol] + D-Malate [cytosol]
   Genes: QKD45894.1

64. Fe(III)dicitrate-ABC transport (rxn05189_c0), EC 3.6.3.34, 7.2.2.r
   Fe(III)dicitrate [extracellular space] + H2O [cytosol] + ATP [cytosol] => Fe(III)dicitrate [cytosol] + ADP [cytosol] + Phosphate [cytosol] + H+ [cytosol]
   Genes: QKD45182.1

65. nitrate transport in via proton symport (rxn05627_c0)
   Nitrate [extracellular space] + H+ [extracellular space] <=> H+ [cytosol] + Nitrate [cytosol]
   Genes: QKD42632.1 or QKD44069.1 or QKD42631.1

66. Nitrate reductase (Ubiquinol-8) (periplasm) (rxn09001_c0), EC 1.7.99.4
   2 H+ [cytosol] + Nitrate [cytosol] + Ubiquinol-8 [cytosol] => H2O [cytosol] + 2 H+ [extracellular space] + Nitrite [cytosol] + Ubiquinone-8 [cytosol]
   Genes: (QKD42635.1 and QKD42634.1 and QKD42636.1 and QKD42633.1) or QKD44070.1

67. phosphate transport in/out via three Na+ symporter (rxn05313_c0), EC 2.A.58.-.-
   Phosphate [extracellular space] + 3 Na+ [extracellular space] <=> Phosphate [cytosol] + 3 Na+ [cytosol]
   Genes: QKD43290.1

68. cytochrome oxidase bd (menaquinol-8: 2 protons) (periplasm) (rxn08287_c0)
   0.5 O2 [cytosol] + 2 H+ [cytosol] + Menaquinol 8 [cytosol] => H2O [cytosol] + 2 H+ [extracellular space] + Menaquinone 8 [cytosol]
   Genes: QKD44459.1 or QKD44427.1 or QKD44425.1 or QKD44339.1 or QKD43042.1 or QKD44424.1 or QKD44426.1 or QKD43041.1

69. cytochrome-c oxidase (H+/e- = 2) (rxn10043_c0), EC 1.9.3.1
   0.5 O2 [cytosol] + 6 H+ [cytosol] + 2 Cytochrome c2+ [cytosol] => H2O [cytosol] + 4 H+ [extracellular space] + 2 Cytochrome c3+ [cytosol]
   Genes: QKD45350.1 and (QKD45351.1 or QKD43634.1) and QKD45348.1

70. thiosulfate transport via ABC system (rxn05176_c0), EC 3.6.3.25, 7.3.2.d
   H2S2O3 [extracellular space] + H2O [cytosol] + ATP [cytosol] => ADP [cytosol] + Phosphate [cytosol] + H+ [cytosol] + H2S2O3 [cytosol]
   Genes: QKD44032.1 or QKD43753.1 or QKD44035.1

71. nonpolar-amino-acid-transporting ATPase (rxn05179_c0), EC 3.6.3.22
   L-Isoleucine [extracellular space] + H2O [cytosol] + ATP [cytosol] => ADP [cytosol] + Phosphate [cytosol] + H+ [cytosol] + L-Isoleucine [cytosol]
   Genes: QKD43315.1 or QKD45047.1 or QKD43316.1 or QKD45048.1 or QKD42094.1 or QKD42122.1 or QKD43333.1 or QKD45045.1 or QKD42127.1 or QKD42123.1 or QKD45840.1 or QKD45841.1 or QKD43314.1 or QKD45046.1 or QKD45049.1 or QKD43317.1

72. Biotin ABC transporter (rxn05223_c0)
   BIOT [extracellular space] + H2O [cytosol] + ATP [cytosol] => ADP [cytosol] + Phosphate [cytosol] + H+ [cytosol] + BIOT [cytosol]
   Genes: QKD43850.1 or QKD43849.1 or QKD43848.1

73. potassium transport out via proton antiport (rxn05596_c0), EC 2.A.37.-.-
   H+ [extracellular space] + K+ [cytosol] <=> H+ [cytosol] + K+ [extracellular space]
   Genes: QKD45359.1

74. Vitamin ABC transport (rxn05187_c0)
   Vitamin B12 [extracellular space] + H2O [cytosol] + ATP [cytosol] => Vitamin B12 [cytosol] + ADP [cytosol] + Phosphate [cytosol] + H+ [cytosol]
   Genes: QKD45183.1

75. Uracil permease (rxn05197_c0), EC 2.A.40.-.-
   Uracil [extracellular space] + H+ [extracellular space] <=> H+ [cytosol] + Uracil [cytosol]
   Genes: QKD42199.1 or QKD44583.1

76. ATP phosphohydrolase (polar-amino-acid-importing) (rxn05155_c0), EC 3.6.3.21, 7.4.2.1
   L-Glutamine [extracellular space] + H2O [cytosol] + ATP [cytosol] => ADP [cytosol] + Phosphate [cytosol] + L-Glutamine [cytosol] + H+ [cytosol]
   Genes: QKD44578.1 or QKD44580.1 or QKD43616.1 or QKD43617.1

77. nonpolar-amino-acid-transporting ATPase (rxn05168_c0), EC 3.6.3.22
   L-Valine [extracellular space] + H2O [cytosol] + ATP [cytosol] => ADP [cytosol] + Phosphate [cytosol] + H+ [cytosol] + L-Valine [cytosol]
   Genes: QKD43315.1 or QKD45047.1 or QKD43316.1 or QKD45048.1 or QKD42094.1 or QKD42122.1 or QKD43333.1 or QKD45045.1 or QKD42127.1 or QKD42123.1 or QKD45840.1 or QKD45841.1 or QKD43314.1 or QKD45046.1 or QKD45049.1 or QKD43317.1

78. Potassium uptake (rxn05206_c0), EC 1.A.1.-.-
   K+ [extracellular space] <=> K+ [cytosol]
   Genes: QKD43087.1

79. thymine transport in/out via proton symport (rxn05659_c0)
   Thymine [extracellular space] + H+ [extracellular space] <=> H+ [cytosol] + Thymine [cytosol]
   Genes: QKD42199.1

80. Reduced glutathione via ABC system (periplasm) (rxn08676_c0), EC 7.4.2.i
   GSH [extracellular space] + H2O [cytosol] + ATP [cytosol] => ADP [cytosol] + Phosphate [cytosol] + GSH [cytosol] + H+ [cytosol]
   Genes: QKD46201.1 or QKD46202.1 or QKD46204.1 or QKD46203.1

81. 2-Aminoethylphosphonate transport via ABC system (rxn30453_c0)
   Ciliatine [extracellular space] + H2O [cytosol] + ATP [cytosol] => ADP [cytosol] + Phosphate [cytosol] + H+ [cytosol] + Ciliatine [cytosol]
   Genes: QKD46022.1 or QKD46023.1 or QKD46024.1

82. Adenosylcobalamin transport via ABC system (periplasm) (rxn08070_c0), EC 3.6.3.33
   Calomide [extracellular space] + H2O [cytosol] + ATP [cytosol] => ADP [cytosol] + Phosphate [cytosol] + H+ [cytosol] + Calomide [cytosol]
   Genes: QKD45183.1

83. D-alanyl-D-alanine (DalaDala) transport via ABC system (periplasm) (rxn08098_c0), EC 3.6.3.23
   Ala-Ala [extracellular space] + H2O [cytosol] + ATP [cytosol] => ADP [cytosol] + Phosphate [cytosol] + H+ [cytosol] + Ala-Ala [cytosol]
   Genes: QKD45584.1

84. H2Ot5 (rxn05319_c0)
   H2O [cytosol] => H2O [extracellular space]

85. ATP phosphohydrolase (ferric-ion-transporting) (rxn05195_c0), EC 3.6.3.30, 7.2.2.e
   H2O [cytosol] + ATP [cytosol] + fe3 [extracellular space] => ADP [cytosol] + Phosphate [cytosol] + H+ [cytosol] + fe3 [cytosol]

86. O2 transport via diffusion (rxn05468_c0)
   O2 [extracellular space] <=> O2 [cytosol]

87. CO2 transporter via diffusion (rxn05467_c0)
   CO2 [extracellular space] <=> CO2 [cytosol]

88. Glycogen transport via proton symport (rxn12627_c0)
   H+ [extracellular space] + Glycogen [extracellular space] => Glycogen [cytosol] + H+ [cytosol]

89. calcium transport in/out via proton antiporter (rxn05514_c0), EC 2.A.19.-.-
   Ca2+ [extracellular space] + H+ [cytosol] => Ca2+ [cytosol] + H+ [extracellular space]

90. Transport of 7,8-diaminononanoate, extracellular (rxn09689_c0)
   7-8-Diaminononanoate [cytosol] + H+ [cytosol] => H+ [extracellular space] + 7-8-Diaminononanoate [extracellular space]

91. ZN2t4 (rxn05315_c0)
   Zn2+ [extracellular space] + H+ [cytosol] + K+ [cytosol] => Zn2+ [cytosol] + H+ [extracellular space] + K+ [extracellular space]

92. manganese transport in via proton symport (rxn05618_c0), EC 2.A.55.-.-
   Mn2+ [extracellular space] + H+ [extracellular space] => Mn2+ [cytosol] + H+ [cytosol]

93. 1,2 diacylglycerol transport via flipping (periplasm to cytoplasm, n-C18:0) (rxn07917_c0)
   1,2-Diacyl-sn-glycerol dioctadecanoyl [extracellular space] => 1,2-Diacyl-sn-glycerol dioctadecanoyl [cytosol]

94. Copper transport via ABC system (rxn10481_c0)
   Cu2+ [extracellular space] + H2O [cytosol] + ATP [cytosol] => Cu2+ [cytosol] + ADP [cytosol] + Phosphate [cytosol] + H+ [cytosol]
   Genes: QKD42168.1 or QKD45200.1 or QKD43490.1 or QKD44711.1 or QKD42849.1 or QKD46138.1 or QKD42582.1

95. Copper-transporting ATPase (rxn05528_c0), EC 3.6.3.-, 3.6.3.4, 3.A.3.-.-
   H2O [cytosol] + ATP [cytosol] + Cu2+ [cytosol] => ADP [cytosol] + Phosphate [cytosol] + Cu2+ [extracellular space] + H+ [cytosol]
   Genes: QKD42168.1 or QKD45200.1 or QKD43490.1 or QKD44711.1 or QKD42849.1 or QKD46138.1 or QKD42582.1

96. ATP phosphohydrolase (polar-amino-acid-importing) (rxn05151_c0), EC 3.6.3.21
   L-Lysine [extracellular space] + H2O [cytosol] + ATP [cytosol] => ADP [cytosol] + Phosphate [cytosol] + L-Lysine [cytosol] + H+ [cytosol]
   Genes: QKD43212.1 or QKD43210.1 or QKD43211.1 or QKD43209.1

97. L-lysine transport out via proton antiport reversible (rxn05305_c0)
   L-Lysine [cytosol] + H+ [extracellular space] <=> L-Lysine [extracellular space] + H+ [cytosol]
   Genes: QKD45655.1 or QKD43116.1

98. magnesium transport in/out via permease (no H+) (rxn05616_c0), EC 1.A.35.-.-
   Mg [cytosol] <=> Mg [extracellular space]
   Genes: QKD45948.1 or QKD42459.1

99. Mg2+-importing ATPase (rxn08924_c0), EC 3.6.3.2, 7.2.2.m
   H2O [cytosol] + ATP [cytosol] + Mg [extracellular space] => ADP [cytosol] + Phosphate [cytosol] + H+ [cytosol] + Mg [cytosol]

100. magnesium (Mg+2) transport in/out via proton antiport (periplasm) (rxn08921_c0)
   2 H+ [cytosol] + Mg [extracellular space] => 2 H+ [extracellular space] + Mg [cytosol]

Genes: QKD44090.1, QKD43283.1, QKD43900.1, QKD45894.1, QKD42632.1, QKD44069.1, QKD42631.1, QKD43212.1, QKD43210.1, QKD43211.1, QKD43209.1, QKD44339.1, QKD43721.1, QKD43842.1, QKD44026.1, QKD44027.1, QKD45102.1, QKD42168.1, QKD43490.1, QKD44711.1, QKD42849.1, QKD46138.1, QKD42582.1, QKD44230.1, QKD43320.1, QKD42487.1, QKD43727.1, QKD45183.1, QKD45185.1, QKD43089.1, QKD43090.1, QKD43091.1, QKD43092.1, QKD45200.1, QKD45953.1, QKD45952.1, QKD43315.1, QKD45047.1, QKD43316.1, QKD45048.1, QKD43333.1, QKD45045.1, QKD45678.1, QKD44042.1, QKD42666.1, QKD45838.1, QKD42332.1, QKD42097.1, QKD43762.1, QKD42075.1, QKD45677.1, QKD45577.1, QKD44823.1, QKD44780.1, QKD44761.1, QKD42426.1, QKD45576.1, QKD45681.1, QKD45843.1, QKD44043.1, QKD42670.1, QKD44779.1, QKD44762.1, QKD44824.1, QKD43761.1, QKD42425.1, QKD42094.1, QKD42122.1, QKD42127.1, QKD42123.1, QKD45840.1, QKD45841.1, QKD43314.1, QKD45046.1, QKD45049.1, QKD43317.1, QKD45584.1, QKD42338.1, QKD43437.1, QKD42951.1, QKD43810.1, QKD43122.1, QKD43434.1, QKD43435.1, QKD42954.1, QKD43119.1, QKD42955.1, QKD43120.1, QKD43812.1, QKD43436.1, QKD43121.1, QKD42953.1, QKD43811.1, QKD45907.1, QKD45906.1, QKD45904.1, QKD43994.1, QKD43993.1, QKD46294.1, QKD43995.1, QKD44356.1, QKD44025.1, QKD44427.1, QKD44459.1, QKD44424.1, QKD43041.1, QKD43042.1, QKD44426.1, QKD44425.1, QKD44587.1, QKD44588.1, QKD44589.1, QKD45250.1, QKD43175.1, QKD43184.1, QKD43173.1, QKD43180.1, QKD43176.1, QKD43178.1, QKD43174.1, QKD43182.1, QKD43183.1, QKD46263.1, QKD43181.1, QKD43177.1, QKD46262.1, QKD43179.1, QKD44583.1, QKD42812.1, QKD42810.1, QKD43578.1, QKD42811.1, QKD46278.1, QKD44982.1, QKD42809.1, QKD46196.1, QKD43690.1, QKD43577.1, QKD44636.1, QKD44859.1, QKD44858.1, QKD44860.1, QKD43442.1, QKD43293.1, QKD43294.1, QKD43267.1, QKD43266.1, QKD43265.1, QKD44033.1, QKD44034.1, QKD44035.1, QKD44032.1, QKD43753.1, QKD42635.1, QKD42634.1, QKD42636.1, QKD42633.1, QKD44070.1, QKD44072.1, QKD45948.1, QKD42459.1, QKD44360.1, QKD42486.1, QKD42485.1, QKD45182.1, QKD43290.1, QKD43329.1, QKD45350.1, QKD45351.1, QKD43634.1, QKD45348.1, QKD43850.1, QKD43849.1, QKD43848.1, QKD45359.1, QKD42199.1, QKD44578.1, QKD44580.1, QKD43616.1, QKD43617.1, QKD43087.1, QKD45655.1, QKD43116.1, QKD44071.1, QKD46201.1, QKD46202.1, QKD46204.1, QKD46203.1, QKD46022.1, QKD46023.1, QKD46024.1